Metabolic pathways - Colletotrichum lupini (part 9 of 9)
KEGG pathway clup01100
Organism: Colletotrichum lupini (Eukaryotes > Fungi > Ascomycetes > Sordariomycetes)
Projected from a reference pathway through KEGG orthologs, so not all of it need apply to this organism.
Only part of this genome's gene assignments is listed here.

Further reactions:
  L-Rhamnofuranose <=> L-Rhamnono-1,4-lactone. L-Rhamnofuranose + NAD+ <=> L-Rhamnono-1,4-lactone + NADH + H+ (R03942, EC 1.1.1.173). Catalysed by L-rhamnose 1-dehydrogenase: CLUP02_17412.
  L-Rhamnono-1,4-lactone <=> L-Rhamnonate. L-Rhamnono-1,4-lactone + H2O <=> L-Rhamnonate (R03772, EC 3.1.1.65). Catalysed by L-rhamnono-1,4-lactonase: CLUP02_10632.
  L-Rhamnonate <=> 2-Dehydro-3-deoxy-L-rhamnonate. L-Rhamnonate <=> 2-Dehydro-3-deoxy-L-rhamnonate + H2O (R03774, EC 4.2.1.90). Catalysed by L-rhamnonate dehydratase: CLUP02_17411.
  Cinnamoyl-CoA <=> trans-Cinnamate. ATP + trans-Cinnamate + CoA <=> AMP + Diphosphate + Cinnamoyl-CoA (R02255, EC 6.2.1.12). Catalysed by 4-coumarate--CoA ligase: CLUP02_10695, CLUP02_14395.
  (R)-S-Lactoylglutathione <=> Methylglyoxal. (R)-S-Lactoylglutathione <=> Glutathione + Methylglyoxal (R02530, EC 4.4.1.5). Catalysed by lactoylglutathione lyase: CLUP02_00351.
  Prostaglandin F2alpha <=> Prostaglandin E2. Prostaglandin F2alpha + NADP+ <=> Prostaglandin E2 + NADPH + H+ (R02581, EC 1.1.1.184, 1.1.1.189). Catalysed by carbonyl reductase 1: CLUP02_04541.
  N-Trimethyl-2-aminoethylphosphonate <=> CMP-N-trimethyl-2-aminoethylphosphonate. CTP + N-Trimethyl-2-aminoethylphosphonate <=> Diphosphate + CMP-N-trimethyl-2-aminoethylphosphonate (R02590, EC 2.7.7.15). Catalysed by choline-phosphate cytidylyltransferase: CLUP02_10342.
  beta-D-Fructose 6-phosphate <=> alpha-D-Glucose 6-phosphate. alpha-D-Glucose 6-phosphate <=> beta-D-Fructose 6-phosphate (R02740, EC 5.3.1.9). Catalysed by glucose-6-phosphate isomerase: CLUP02_18293.
  2-Deoxy-D-ribose 5-phosphate <=> D-Glyceraldehyde 3-phosphate. 2-Deoxy-D-ribose 5-phosphate <=> D-Glyceraldehyde 3-phosphate + Acetaldehyde (R01066, EC 4.1.2.4). Catalysed by deoxyribose-phosphate aldolase: CLUP02_16896.
  2-Deoxy-D-ribose 5-phosphate <=> Deoxyribose. 2-Deoxy-D-ribose 5-phosphate + ADP <=> Deoxyribose + ATP (R02750, EC 2.7.1.15). Catalysed by ribokinase: CLUP02_15123, CLUP02_16929.
  3-Oxoacyl-[acyl-carrier protein] <=> (3R)-3-Hydroxyacyl-[acyl-carrier protein]. (3R)-3-Hydroxyacyl-[acyl-carrier protein] + NADP+ <=> 3-Oxoacyl-[acyl-carrier protein] + NADPH + H+ (R02767, EC 1.1.1.100). Catalysed by 3-oxoacyl-[acyl-carrier protein] reductase: CLUP02_01553, CLUP02_10818, CLUP02_11952, CLUP02_13084, CLUP02_15547, CLUP02_16197.
  XTP <=> Xanthosine 5'-phosphate. XTP + H2O <=> Xanthosine 5'-phosphate + Diphosphate (R02720, EC 3.6.1.66). Catalysed by XTP/dITP diphosphohydrolase: CLUP02_08398.
  5-Hydroxyindoleacetaldehyde <=> Serotonin. Serotonin + H2O + Oxygen <=> 5-Hydroxyindoleacetaldehyde + Ammonia + Hydrogen peroxide (R02908, EC 1.4.3.4). Catalysed by monoamine oxidase: CLUP02_02061, CLUP02_16171.
  Pantetheine <=> Pantetheine 4'-phosphate. ATP + Pantetheine <=> ADP + Pantetheine 4'-phosphate (R02971, EC 2.7.1.33). Catalysed by type II pantothenate kinase: CLUP02_08457.
  Leukotriene B4 <=> Leukotriene A4. Leukotriene A4 + H2O <=> Leukotriene B4 (R03057, EC 3.3.2.6). Catalysed by leukotriene-A4 hydrolase: CLUP02_10781.
  O-Acetyl-L-homoserine <=> L-Cystathionine. O-Acetyl-L-homoserine + L-Cysteine <=> L-Cystathionine + Acetate (R03217, EC 2.5.1.48). Catalysed by cystathionine gamma-synthase: CLUP02_05744.
  4-Trimethylammoniobutanal <=> 4-Trimethylammoniobutanoate. 4-Trimethylammoniobutanal + NAD+ + H2O <=> 4-Trimethylammoniobutanoate + NADH + H+ (R03283, EC 1.2.1.3). Catalysed by aldehyde dehydrogenase (NAD+): CLUP02_01435, CLUP02_02053, CLUP02_14397, CLUP02_17224.
  Pseudouridine <=> Pseudouridine 5'-phosphate. ATP + Pseudouridine <=> ADP + Pseudouridine 5'-phosphate (R03315, EC 2.7.1.83). Catalysed by pseudouridylate synthase / pseudouridine kinase: CLUP02_05679.
  2-Carboxy-2,5-dihydro-5-oxofuran-2-acetate <=> 2-Oxo-2,3-dihydrofuran-5-acetate. 2-Carboxy-2,5-dihydro-5-oxofuran-2-acetate <=> 2-Oxo-2,3-dihydrofuran-5-acetate + CO2 (R03470, EC 4.1.1.44). Catalysed by 4-carboxymuconolactone decarboxylase: CLUP02_15310.
  2-Hydroxyglutarate <=> 2-Oxoglutarate. 2-Hydroxyglutarate + FAD <=> 2-Oxoglutarate + FADH2 (R03534, EC 1.1.99.2). Catalysed by 2-hydroxyglutarate dehydrogenase: CLUP02_17322.
  Cyanate <=> Carbamate. Cyanate + H+ + HCO3- <=> CO2 + Carbamate (R03546, EC 4.2.1.104). Catalysed by cyanate lyase: CLUP02_08382.
  Carbamate <=> Carbamoyl phosphate. ATP + Carbamate <=> ADP + Carbamoyl phosphate (R01395, EC 6.3.5.5). Catalysed by carbamoyl-phosphate synthase large subunit: CLUP02_05557; carbamoyl-phosphate synthase small subunit: CLUP02_15069; carbamoyl-phosphate synthase / aspartate carbamoyltransferase: CLUP02_17471.
  D-Allose 6-phosphate <=> D-Allulose 6-phosphate (R09030, EC 5.3.1.6). Catalysed by ribose 5-phosphate isomerase B: CLUP02_12909, CLUP02_17619.
  Linoleate <=> Phosphatidylcholine. Phosphatidylcholine + H2O <=> 1-Acyl-sn-glycero-3-phosphocholine + Linoleate (R07064, EC 3.1.1.4). Catalysed by TAG lipase / steryl ester hydrolase / phospholipase A2 / LPA acyltransferase: CLUP02_14414; cytosolic phospholipase A2: CLUP02_18083.
  Glutaminyl-tRNA <=> L-Glutamine. ATP + L-Glutamine + tRNA(Gln) <=> AMP + Diphosphate + Glutaminyl-tRNA (R03652, EC 6.1.1.18). Catalysed by glutaminyl-tRNA synthetase: CLUP02_15599.
  5,6-Dihydroxyindole <=> Indole-5,6-quinone. 2 5,6-Dihydroxyindole + Oxygen <=> 2 Indole-5,6-quinone + 2 H2O (R04884, EC 1.14.18.1). Catalysed by tyrosinase: CLUP02_02097, CLUP02_04310, CLUP02_04575, CLUP02_05823, CLUP02_06789, CLUP02_08488, CLUP02_12699, CLUP02_12701, CLUP02_13192, CLUP02_14108, CLUP02_15690, CLUP02_16424, CLUP02_17169, CLUP02_17264, CLUP02_17940.
  Aminoacetone <=> Methylglyoxal. Aminoacetone + H2O + Oxygen <=> Methylglyoxal + Ammonia + Hydrogen peroxide (R02529, EC 1.4.3.21, 1.4.3.4). Catalysed by monoamine oxidase: CLUP02_02061, CLUP02_16171; primary-amine oxidase: CLUP02_00480, CLUP02_04740, CLUP02_04869, CLUP02_07083, CLUP02_09246, CLUP02_10992, CLUP02_15510, CLUP02_16914, CLUP02_17220.
  Phylloquinone <=> Phylloquinol. Phylloquinone + NADH + H+ <=> Phylloquinol + NAD+ (R03816, EC 1.6.5.2). Catalysed by NAD(P)H dehydrogenase (quinone): CLUP02_14355.
  Tryparedoxin <=> Tryparedoxin disulfide. 2'-Deoxyribonucleoside diphosphate + Tryparedoxin disulfide + H2O <=> Ribonucleoside diphosphate + Tryparedoxin (R08363, EC 1.17.4.1). Catalysed by ribonucleoside-diphosphate reductase subunit M1: CLUP02_01003; ribonucleoside-diphosphate reductase subunit M2: CLUP02_03450.
  Protein lysine <=> Protein N6-methyl-L-lysine. Protein lysine + S-Adenosyl-L-methionine <=> Protein N6-methyl-L-lysine + S-Adenosyl-L-homocysteine (R03875, EC 2.1.1.354, 2.1.1.359, 2.1.1.360). Catalysed by [histone H3]-lysine4 N-trimethyltransferase ASH1L: CLUP02_14796; [histone H3]-lysine4 N-trimethyltransferase SETD1: CLUP02_08272; [histone H3]-lysine79 N-trimethyltransferase: CLUP02_02843; [histone H3]-lysine36 N-trimethyltransferase: CLUP02_03652.
  Protein N6-methyl-L-lysine <=> Protein N6,N6-dimethyl-L-lysine. S-Adenosyl-L-methionine + Protein N6-methyl-L-lysine <=> S-Adenosyl-L-homocysteine + Protein N6,N6-dimethyl-L-lysine (R04866, EC 2.1.1.354, 2.1.1.359, 2.1.1.360, 2.1.1.362). Catalysed by [histone H3]-lysine4 N-trimethyltransferase ASH1L: CLUP02_14796; [histone H3]-lysine4 N-trimethyltransferase SETD1: CLUP02_08272; [histone H3]-lysine79 N-trimethyltransferase: CLUP02_02843; [histone H4]-N-methyl-L-lysine20 N-methyltransferase: CLUP02_04676; [histone H3]-lysine36 N-trimethyltransferase: CLUP02_03652.
  Protein N6,N6-dimethyl-L-lysine <=> Protein N6,N6,N6-trimethyl-L-lysine. S-Adenosyl-L-methionine + Protein N6,N6-dimethyl-L-lysine <=> S-Adenosyl-L-homocysteine + Protein N6,N6,N6-trimethyl-L-lysine (R04867, EC 2.1.1.354, 2.1.1.359, 2.1.1.360). Catalysed by [histone H3]-lysine4 N-trimethyltransferase ASH1L: CLUP02_14796; [histone H3]-lysine4 N-trimethyltransferase SETD1: CLUP02_08272; [histone H3]-lysine79 N-trimethyltransferase: CLUP02_02843; [histone H3]-lysine36 N-trimethyltransferase: CLUP02_03652.
  Glutaminyl-tRNA <=> L-Glutamyl-tRNA(Gln). Glutaminyl-tRNA + L-Glutamate + Orthophosphate + ADP <=> L-Glutamyl-tRNA(Gln) + L-Glutamine + ATP + H2O (R03905, EC 6.3.5.7). Catalysed by aspartyl-tRNA(Asn)/glutamyl-tRNA(Gln) amidotransferase subunit A: CLUP02_08954; aspartyl-tRNA(Asn)/glutamyl-tRNA(Gln) amidotransferase subunit B: CLUP02_12842.
  3-Hydroxyisovaleryl-CoA <=> 3-Methylcrotonyl-CoA. 3-Hydroxyisovaleryl-CoA <=> 3-Methylcrotonyl-CoA + H2O (R04137, EC 4.2.1.17). Catalysed by enoyl-CoA hydratase: CLUP02_02940.
  Globoside <=> alpha-D-Galactosyl-(1->4)-beta-D-galactosyl-(1->4)-beta-D-glucosyl-(1<->1)-ceramide. alpha-D-Galactosyl-(1->4)-beta-D-galactosyl-(1->4)-beta-D-glucosyl-(1<->1)-ceramide + N-Acetyl-D-galactosamine <=> Globoside + H2O (R04184, EC 3.2.1.52). Catalysed by hexosaminidase: CLUP02_05330, CLUP02_09733, CLUP02_15717.
  alpha-D-Galactosyl-(1->4)-beta-D-galactosyl-(1->4)-beta-D-glucosyl-(1<->1)-ceramide <=> Lactosylceramide. alpha-D-Galactosyl-(1->4)-beta-D-galactosyl-(1->4)-beta-D-glucosyl-(1<->1)-ceramide + H2O <=> D-Galactose + Lactosylceramide (R03618, EC 3.2.1.22). Catalysed by alpha-galactosidase: CLUP02_11329, CLUP02_15583.
  (2S,3S)-3-Hydroxy-2-methylbutanoyl-CoA <=> 2-Methylbut-2-enoyl-CoA. (2S,3S)-3-Hydroxy-2-methylbutanoyl-CoA <=> 2-Methylbut-2-enoyl-CoA + H2O (R04204, EC 4.2.1.17). Catalysed by enoyl-CoA hydratase: CLUP02_02940.
  2-Methylbut-2-enoyl-CoA <=> (S)-2-Methylbutanoyl-CoA. (S)-2-Methylbutanoyl-CoA + Acceptor <=> 2-Methylbut-2-enoyl-CoA + Reduced acceptor (R03172, EC 1.3.8.5, 1.3.8.7). Catalysed by acyl-CoA dehydrogenase: CLUP02_14398; short-chain 2-methylacyl-CoA dehydrogenase: CLUP02_18207.
  2-Aminoethylphosphonate <=> CMP-2-aminoethylphosphonate. CTP + 2-Aminoethylphosphonate <=> Diphosphate + CMP-2-aminoethylphosphonate (R04247, EC 2.7.7.14). Catalysed by ethanolamine-phosphate cytidylyltransferase: CLUP02_11336.
  CMP-2-aminoethylphosphonate <=> Diacylglyceryl-2-aminoethylphosphonate. CMP-2-aminoethylphosphonate + 1,2-Diacyl-sn-glycerol <=> CMP + Diacylglyceryl-2-aminoethylphosphonate (R04920, EC 2.7.8.1). Catalysed by ethanolaminephosphotransferase: CLUP02_08799, CLUP02_13840.
  trans-3-Hydroxy-L-proline <=> 1-Pyrroline-2-carboxylate. trans-3-Hydroxy-L-proline <=> 1-Pyrroline-2-carboxylate + H2O (R04374, EC 4.2.1.77). Catalysed by trans-L-3-hydroxyproline dehydratase: CLUP02_02444.
  O-1-Alk-1-enyl-2-acyl-sn-glycero-3-phosphoethanolamine <=> 1-Alkenyl-2-acylglycerol. O-1-Alk-1-enyl-2-acyl-sn-glycero-3-phosphoethanolamine + CMP <=> 1-Alkenyl-2-acylglycerol + CDP-ethanolamine (R07384, EC 2.7.8.1). Catalysed by ethanolaminephosphotransferase: CLUP02_08799, CLUP02_13840.
  O-1-Alk-1-enyl-2-acyl-sn-glycero-3-phosphoethanolamine <=> 2-Acyl-1-(1-alkenyl)-sn-glycero-3-phosphate. O-1-Alk-1-enyl-2-acyl-sn-glycero-3-phosphoethanolamine + H2O <=> 2-Acyl-1-(1-alkenyl)-sn-glycero-3-phosphate + Ethanolamine (R07385, EC 3.1.4.4). Catalysed by phospholipase D1/2: CLUP02_10501, CLUP02_15537, CLUP02_17501.
  N-Acetyl-D-galactosaminyl-(N-acetylneuraminyl)-D-galactosyl-D-glucosylceramide <=> GM3. N-Acetyl-D-galactosaminyl-(N-acetylneuraminyl)-D-galactosyl-D-glucosylceramide + H2O <=> GM3 + N-Acetyl-D-galactosamine (R04586, EC 3.2.1.52). Catalysed by hexosaminidase: CLUP02_05330, CLUP02_09733, CLUP02_15717.
  5-Hydroxyindoleacetaldehyde <=> 5-Hydroxyindoleacetate. 5-Hydroxyindoleacetaldehyde + NAD+ + H2O <=> 5-Hydroxyindoleacetate + H+ + NADH (R04903, EC 1.2.1.3). Catalysed by aldehyde dehydrogenase (NAD+): CLUP02_01435, CLUP02_02053, CLUP02_14397, CLUP02_17224.
  5-Hydroxykynurenamine <=> 4,6-Dihydroxyquinoline. 5-Hydroxykynurenamine + H2O + Oxygen <=> 4,6-Dihydroxyquinoline + Ammonia + Hydrogen peroxide + H2O (R04908, EC 1.4.3.4). Catalysed by monoamine oxidase: CLUP02_02061, CLUP02_16171.
  5-Hydroxykynurenamine <=> 5-Hydroxykynurenine. 5-Hydroxykynurenamine + CO2 <=> 5-Hydroxykynurenine (R04909, EC 4.1.1.28). Catalysed by aromatic-L-amino-acid/L-tryptophan decarboxylase: CLUP02_15233.
  Se-Methyl-L-selenocysteine <=> Methaneselenol. Se-Methyl-L-selenocysteine + H2O <=> Pyruvate + Ammonia + Methaneselenol (R09366, EC 4.4.1.1). Catalysed by cystathionine gamma-lyase: CLUP02_12256.
  L-Selenocysteine <=> L-Selenocystathionine. O-Phosphorylhomoserine + L-Selenocysteine <=> L-Selenocystathionine + Orthophosphate (R04944, EC 2.5.1.48). Catalysed by cystathionine gamma-synthase: CLUP02_05744.
  Selenohomocysteine <=> L-Selenomethionine. Selenohomocysteine + 5-Methyltetrahydropteroyltri-L-glutamate <=> L-Selenomethionine + Tetrahydropteroyltri-L-glutamate (R09365, EC 2.1.1.14). Catalysed by 5-methyltetrahydropteroyltriglutamate--homocysteine methyltransferase: CLUP02_05869.
  L-Selenomethionine <=> Methaneselenol. L-Selenomethionine + H2O <=> Methaneselenol + Ammonia + 2-Oxobutanoate (R04770, EC 4.4.1.1). Catalysed by cystathionine gamma-lyase: CLUP02_12256.
  L-Selenomethionine <=> Selenomethionyl-tRNA(Met). ATP + L-Selenomethionine + tRNA(Met) <=> AMP + Diphosphate + Selenomethionyl-tRNA(Met) (R04773, EC 6.1.1.10). Catalysed by methionyl-tRNA synthetase: CLUP02_04641, CLUP02_07695.
  L-Selenocysteine <=> L-Selenocystathionine. O-Succinyl-L-homoserine + L-Selenocysteine <=> L-Selenocystathionine + Succinate (R04946, EC 2.5.1.48). Catalysed by cystathionine gamma-synthase: CLUP02_05744.
  D-Urobilinogen <=> Bilirubin beta-diglucuronide. Bilirubin beta-diglucuronide + 2 H2O + 3 Reduced acceptor <=> D-Urobilinogen + 2 D-Glucuronate + 3 Acceptor (R04979, EC 3.2.1.31). Catalysed by beta-glucuronidase: CLUP02_07577.
  GA2 <=> Lactosylceramide. GA2 + H2O <=> Lactosylceramide + N-Acetyl-D-galactosamine (R03492, EC 3.2.1.52). Catalysed by hexosaminidase: CLUP02_05330, CLUP02_09733, CLUP02_15717.
  trans-3-Chloroacrylic acid <=> trans-3-Chloroallyl aldehyde. trans-3-Chloroallyl aldehyde + H2O <=> trans-3-Chloroacrylic acid + 2 H+ (R05237, EC 1.2.1.3). Catalysed by aldehyde dehydrogenase (NAD+): CLUP02_01435, CLUP02_02053, CLUP02_14397, CLUP02_17224.
  trans-3-Chloroallyl aldehyde <=> trans-3-Chloro-2-propene-1-ol. trans-3-Chloro-2-propene-1-ol + NAD+ <=> trans-3-Chloroallyl aldehyde + NADH + H+ (R05233, EC 1.1.1.1). Catalysed by S-(hydroxymethyl)glutathione dehydrogenase / alcohol dehydrogenase: CLUP02_11129; alcohol dehydrogenase, propanol-preferring: CLUP02_01107, CLUP02_04579, CLUP02_11993, CLUP02_13154, CLUP02_15503, CLUP02_18029.
  cis-3-Chloroacrylic acid <=> cis-3-Chloroallyl aldehyde. cis-3-Chloroallyl aldehyde + H2O <=> cis-3-Chloroacrylic acid + 2 H+ (R05238, EC 1.2.1.3). Catalysed by aldehyde dehydrogenase (NAD+): CLUP02_01435, CLUP02_02053, CLUP02_14397, CLUP02_17224.
  cis-3-Chloroallyl aldehyde <=> cis-3-Chloro-2-propene-1-ol. cis-3-Chloro-2-propene-1-ol + NAD+ <=> cis-3-Chloroallyl aldehyde + NADH + H+ (R05234, EC 1.1.1.1). Catalysed by S-(hydroxymethyl)glutathione dehydrogenase / alcohol dehydrogenase: CLUP02_11129; alcohol dehydrogenase, propanol-preferring: CLUP02_01107, CLUP02_04579, CLUP02_11993, CLUP02_13154, CLUP02_15503, CLUP02_18029.
  Chloroacetic acid <=> Chloroacetaldehyde. Chloroacetaldehyde + NAD+ + H2O <=> Chloroacetic acid + NADH + H+ (R05286, EC 1.2.1.3). Catalysed by aldehyde dehydrogenase (NAD+): CLUP02_01435, CLUP02_02053, CLUP02_14397, CLUP02_17224.
  Chloroacetic acid <=> Glycolate. Chloroacetic acid + H2O <=> Glycolate + Hydrochloric acid (R05287, EC 3.8.1.2). Catalysed by 2-haloacid dehalogenase: CLUP02_06321, CLUP02_08070, CLUP02_10327.
  cis-2-Chloro-4-carboxymethylenebut-2-en-1,4-olide <=> 2-Chloromaleylacetate. cis-2-Chloro-4-carboxymethylenebut-2-en-1,4-olide + H2O <=> 2-Chloromaleylacetate (R05511, EC 3.1.1.45). Catalysed by carboxymethylenebutenolidase: CLUP02_03131, CLUP02_16150.
  1-Phosphatidyl-1D-myo-inositol 3,5-bisphosphate <=> 1-Phosphatidyl-1D-myo-inositol 3-phosphate. ATP + 1-Phosphatidyl-1D-myo-inositol 3-phosphate <=> ADP + 1-Phosphatidyl-1D-myo-inositol 3,5-bisphosphate (R05802, EC 2.7.1.150). Catalysed by 1-phosphatidylinositol-3-phosphate 5-kinase: CLUP02_13757.
  L-Allothreonine <=> Glycine. L-Allothreonine <=> Glycine + Acetaldehyde (R06171, EC 4.1.2.48). Catalysed by threonine aldolase: CLUP02_05361, CLUP02_15619.
  D-Arabitol <=> D-Ribulose. D-Arabitol + NAD+ <=> D-Ribulose + NADH + H+ (R07134, EC 1.1.1.250). Catalysed by D-arabinitol 2-dehydrogenase: CLUP02_08577.
  D-Arabitol <=> D-Xylulose. D-Arabitol + NADP+ <=> D-Xylulose + NADPH + H+ (R07143, EC 1.1.1.287). Catalysed by D-arabinitol dehydrogenase (NADP+): CLUP02_01181.
  D-Arabitol <=> D-Ribulose. D-Arabitol + NADP+ <=> D-Ribulose + NADPH + H+ (R07144, EC 1.1.1.287). Catalysed by D-arabinitol dehydrogenase (NADP+): CLUP02_01181.
  D-Sorbitol <=> L-Sorbose. D-Sorbitol + NADP+ <=> L-Sorbose + NADPH + H+ (R07346, EC 1.1.1.289). Catalysed by sorbose reductase: CLUP02_04226, CLUP02_11912.
  1-(1-Alkenyl)-sn-glycero-3-phosphoethanolamine <=> O-1-Alk-1-enyl-2-acyl-sn-glycero-3-phosphoethanolamine. O-1-Alk-1-enyl-2-acyl-sn-glycero-3-phosphoethanolamine + H2O <=> 1-(1-Alkenyl)-sn-glycero-3-phosphoethanolamine + Carboxylate (R07379, EC 3.1.1.4). Catalysed by TAG lipase / steryl ester hydrolase / phospholipase A2 / LPA acyltransferase: CLUP02_14414; cytosolic phospholipase A2: CLUP02_18083.
  (R)-Lipoate <=> Lipoyl-AMP. ATP + (R)-Lipoate <=> Diphosphate + Lipoyl-AMP (R07770, EC 6.3.1.20). Catalysed by lipoate---protein ligase: CLUP02_02103.
  4-Fluorocatechol <=> 3-Fluoro-cis,cis-muconate. 4-Fluorocatechol + Oxygen <=> 3-Fluoro-cis,cis-muconate (R08115, EC 1.13.11.1). Catalysed by catechol 1,2-dioxygenase: CLUP02_01800, CLUP02_02036.
  4-Fluoromuconolactone <=> 2-Maleylacetate. 4-Fluoromuconolactone + H2O <=> 2-Maleylacetate + Hydrofluoric acid (R08121, EC 3.1.1.45). Catalysed by carboxymethylenebutenolidase: CLUP02_03131, CLUP02_16150.
  Phosphatidylinositol-3,4,5-trisphosphate <=> 1-Phosphatidyl-1D-myo-inositol 3,4-bisphosphate. Phosphatidylinositol-3,4,5-trisphosphate + H2O <=> 1-Phosphatidyl-1D-myo-inositol 3,4-bisphosphate + Orthophosphate (R09827, EC 3.1.3.36). Catalysed by inositol polyphosphate 5-phosphatase INPP5B/F: CLUP02_09628; synaptojanin: CLUP02_05989.
  1D-chiro-Inositol <=> 1-Keto-D-chiro-inositol. 1D-chiro-Inositol + NAD+ <=> 1-Keto-D-chiro-inositol + NADH + H+ (R09951, EC 1.1.1.369). Catalysed by myo-inositol 2-dehydrogenase / D-chiro-inositol 1-dehydrogenase: CLUP02_04332, CLUP02_04445, CLUP02_14085, CLUP02_14087.
  Linamarin <=> Acetone cyanohydrin. Linamarin + H2O <=> Acetone cyanohydrin + beta-D-Glucose (R10040, EC 3.2.1.21). Catalysed by beta-glucosidase: CLUP02_03594, CLUP02_04560; beta-glucosidase: CLUP02_00007, CLUP02_00267, CLUP02_00571, CLUP02_01627, CLUP02_02484, CLUP02_04620, CLUP02_04785, CLUP02_05847, CLUP02_06527, CLUP02_06979, CLUP02_07706, CLUP02_09368, CLUP02_10147, CLUP02_13432, CLUP02_13830, CLUP02_15865, CLUP02_16088, CLUP02_16803, CLUP02_17876, CLUP02_18222.
  Propan-2-ol <=> Acetone. Propan-2-ol + NAD+ <=> Acetone + NADH + H+ (R10703, EC 1.1.1.-). Catalysed by alcohol dehydrogenase: CLUP02_11634.
  L-Rhamnose <=> L-Rhamnono-1,4-lactone. L-Rhamnose + NADP+ <=> L-Rhamnono-1,4-lactone + NADPH + H+ (R10788, EC 1.1.1.377, 1.1.1.378). Catalysed by L-rhamnose 1-dehydrogenase: CLUP02_17412.
  Very-long-chain (3R)-3-hydroxyacyl-CoA <=> Very-long-chain 3-oxoacyl-CoA. Very-long-chain (3R)-3-hydroxyacyl-CoA + NADP+ <=> Very-long-chain 3-oxoacyl-CoA + NADPH + H+ (R10826, EC 1.1.1.330). Catalysed by 17beta-estradiol 17-dehydrogenase / very-long-chain 3-oxoacyl-CoA reductase: CLUP02_18044.
  Very-long-chain (3R)-3-hydroxyacyl-CoA <=> Very-long-chain trans-2,3-dehydroacyl-CoA. Very-long-chain (3R)-3-hydroxyacyl-CoA <=> Very-long-chain trans-2,3-dehydroacyl-CoA + H2O (R10827, EC 4.2.1.134). Catalysed by very-long-chain (3R)-3-hydroxyacyl-CoA dehydratase: CLUP02_04919.
  L-Allothreonine <=> L-2-Amino-3-oxobutanoic acid. L-Allothreonine + NADP+ <=> L-2-Amino-3-oxobutanoic acid + NADPH + H+ (R10851, EC 1.1.1.381). Catalysed by 3-hydroxy acid dehydrogenase / malonic semialdehyde reductase: CLUP02_17374.
  1-Phosphatidyl-1D-myo-inositol 3,5-bisphosphate <=> 1-Phosphatidyl-1D-myo-inositol 5-phosphate. 1-Phosphatidyl-1D-myo-inositol 3,5-bisphosphate + H2O <=> 1-Phosphatidyl-1D-myo-inositol 5-phosphate + Orthophosphate (R10928, EC 3.1.3.95). Catalysed by myotubularin-related protein 6/7/8: CLUP02_03784.
  (S)-2-Aminobutanoate <=> 2-Oxobutanoate. (S)-2-Aminobutanoate + 2-Oxoglutarate <=> 2-Oxobutanoate + L-Glutamate (R10991, EC 2.6.1.42). Catalysed by branched-chain amino acid aminotransferase: CLUP02_02301, CLUP02_11335, CLUP02_11604, CLUP02_16410.
  (S)-2-Aminobutanoate <=> gamma-L-Glutamyl-L-2-aminobutyrate. ATP + L-Glutamate + (S)-2-Aminobutanoate <=> ADP + Orthophosphate + gamma-L-Glutamyl-L-2-aminobutyrate (R10993, EC 6.3.2.2). Catalysed by glutamate---cysteine ligase catalytic subunit: CLUP02_10460; glutamate---cysteine ligase regulatory subunit: CLUP02_10255.
  gamma-L-Glutamyl-L-2-aminobutyrate <=> Ophthalmate. ATP + gamma-L-Glutamyl-L-2-aminobutyrate + Glycine <=> ADP + Orthophosphate + Ophthalmate (R10994, EC 6.3.2.3). Catalysed by glutathione synthase: CLUP02_03605.
  L-Rhamnose <=> L-Rhamnono-1,4-lactone. L-Rhamnose + NAD+ <=> L-Rhamnono-1,4-lactone + NADH + H+ (R10995, EC 1.1.1.378). Catalysed by L-rhamnose 1-dehydrogenase: CLUP02_17412.
  (R)-Lipoate <=> Enzyme N6-(lipoyl)lysine. ATP + (R)-Lipoate + [Lipoyl-carrier protein]-L-lysine <=> Protein N6-(lipoyl)lysine + AMP + Diphosphate (R11143, EC 6.3.1.20). Catalysed by lipoate---protein ligase: CLUP02_02103.
  Isomaltose <=> D-Glucose. Isomaltose + H2O <=> alpha-D-Glucose + D-Glucose (R01718, EC 3.2.1.10). Catalysed by oligo-1,6-glucosidase: CLUP02_03002, CLUP02_11349, CLUP02_12090.
  Polyprenol <=> Dolichol. Dolichol + NADP+ <=> Polyprenol + NADPH + H+ (R12299, EC 1.3.1.94). Catalysed by 3-oxo-5-alpha-steroid 4-dehydrogenase 3 / polyprenol reductase: CLUP02_03727.
  Dolichal <=> ditrans,polycis-Polyprenal. Dolichal + NADP+ <=> ditrans,polycis-Polyprenal + NADPH + H+ (R13444, EC 1.3.1.94). Catalysed by 3-oxo-5-alpha-steroid 4-dehydrogenase 3 / polyprenol reductase: CLUP02_03727.
  (R)-Lipoate <=> Lipoylprotein. ATP + (R)-Lipoate + Glycine cleavage system H <=> Lipoylprotein + AMP + Diphosphate (R12433, EC 6.3.1.20). Catalysed by lipoate---protein ligase: CLUP02_02103.
  Dihydrolipoate <=> Dihydrolipoyl-AMP. ATP + Dihydrolipoate <=> Dihydrolipoyl-AMP + Diphosphate (R12434). Catalysed by lipoate---protein ligase: CLUP02_02103.
  Daidzin <=> Daidzein. Daidzin + H2O <=> Daidzein + beta-D-Glucose (R13051, EC 3.2.1.21). Catalysed by beta-glucosidase: CLUP02_00007, CLUP02_00267, CLUP02_00571, CLUP02_01627, CLUP02_02484, CLUP02_04620, CLUP02_04785, CLUP02_05847, CLUP02_06527, CLUP02_06979, CLUP02_07706, CLUP02_09368, CLUP02_10147, CLUP02_13432, CLUP02_13830, CLUP02_15865, CLUP02_16088, CLUP02_16803, CLUP02_17876, CLUP02_18222.
  beta-D-Fructose 2,6-bisphosphate <=> D-Fructose 6-phosphate. ATP + D-Fructose 6-phosphate <=> ADP + beta-D-Fructose 2,6-bisphosphate (R13202, EC 2.7.1.105). Catalysed by 6-phosphofructo-2-kinase: CLUP02_00772.

Other genes on the map:
  CLUP02_18143: cytochrome b-c1 complex subunit Rieske [K00411; EC 7.1.1.8]
  cob (AYB75_mgp12): ubiquinol-cytochrome c reductase cytochrome b subunit [K00412]
  CLUP02_00708: peptidase M16 inactive domain-containing protein [K00415]
  CLUP02_14963: cytochrome b5-like Heme/Steroid binding domain-containing protein [K00507; EC 1.14.19.1]
  CLUP02_00678: plasma-membrane proton-efflux P-type ATPase [K01535; EC 7.1.2.1]
  CLUP02_03950: plasma-membrane proton-efflux P-type ATPase [K01535; EC 7.1.2.1]
  atp8 (AYB75_mgp02): F-type H+-transporting ATPase subunit 8 [K02125]
  atp6 (AYB75_mgp01): F-type H+-transporting ATPase subunit a [K02126]
  CLUP02_11878: ATP synthase subunit alpha [K02132]
  CLUP02_00720: ATP synthase F1 [K02133; EC 7.1.2.2]
  CLUP02_07873: V-type proton ATPase catalytic subunit A [K02145; EC 7.1.2.2]
  CLUP02_08628: V-type proton ATPase subunit E [K02150]
  CLUP02_03078: V-type ATPase [K02155]
  cox1 (AYB75_mgp13): cytochrome c oxidase subunit I [K02256; EC 7.1.1.9]
  cox2 (AYB75_mgp09): cytochrome c oxidase subunit 2 [K02261]
  cox3 (AYB75_mgp03): cytochrome c oxidase subunit 3 [K02262]
  CLUP02_14735: cytochrome c oxidase subunit VIa [K02266]
  CLUP02_00272: glucosamine-6-phosphate isomerase [K02564; EC 3.5.99.6]
  CLUP02_07319: glucosamine-6-phosphate isomerase [K02564; EC 3.5.99.6]
  CLUP02_02590: uncharacterized protein [K03885; EC 1.6.5.9]
  CLUP02_13379: uncharacterized protein [K03885; EC 1.6.5.9]
  CLUP02_03252: complex 1 protein [K03950]
  CLUP02_07063: acyl carrier protein [K03955]
  CLUP02_12568: complex 1 protein [K03965]
  CLUP02_17719: peptidase C13 family protein [K05290]
  CLUP02_14417: phosphatidylinositol-glycan biosynthesis class Sprotein [K05291]
  CLUP02_05583: uncharacterized protein [K05529; EC 2.4.1.232]
  CLUP02_05474: galactosyl transferase GMA12/MNN10 family protein [K05531; EC 2.4.1.-]
  CLUP02_17392: mannan polymerase II complex ANP1 subunit [K05533; EC 2.4.1.-]
  CLUP02_11556: fatty acid desaturase [K10256; EC 1.14.19.6, 1.14.19.22]
  CLUP02_11413: L-ornithine 5-monooxygenase [K10531; EC 1.14.13.195, 1.14.13.196]
  CLUP02_00642: 6-phosphofructo-2-kinase [K19029; EC 2.7.1.105, 3.1.3.46]
  CLUP02_08059: 6-phosphofructo-2-kinase [K19030; EC 2.7.1.105, 3.1.3.46]
  CLUP02_16261: fatty acid desaturase [K22993; EC 1.14.19.6, 1.14.19.-]
  CLUP02_17062: fatty acid desaturase [K22993; EC 1.14.19.6, 1.14.19.-]

Modules complete in this genome:
  Serine biosynthesis, glycerate-3P => serine (M00020)
  Shikimate pathway, phosphoenolpyruvate + erythrose-4P => chorismate (M00022)
  Tryptophan biosynthesis, chorismate => tryptophan (M00023)
  Phenylalanine biosynthesis, chorismate => phenylpyruvate => phenylalanine (M00024)
  Tyrosine biosynthesis, chorismate => HPP => tyrosine (M00025)
  GABA (gamma-Aminobutyrate) shunt (M00027)
  Histidine biosynthesis, PRPP => histidine (M00026)
  Methionine degradation (M00035)
  Ubiquinone biosynthesis, eukaryotes, 4-hydroxybenzoate + polyprenyl-PP => ubiquinone (M00128)
  Polyamine biosynthesis, arginine => ornithine => putrescine (M00134)
  Formaldehyde assimilation, xylulose monophosphate pathway (M00344)
  beta-Oxidation, acyl-CoA synthesis (M00086)
  C1-unit interconversion, eukaryotes (M00141)
  NADH:ubiquinone oxidoreductase, mitochondria (M00142)
  Cysteine biosynthesis, homocysteine + serine => cysteine (M00338)
  Tyrosine degradation, tyrosine => homogentisate (M00044)
  Succinate dehydrogenase (ubiquinone) (M00148)
  Citrate cycle, first carbon oxidation, oxaloacetate => 2-oxoglutarate (M00010)
  Glyoxylate cycle (M00012)
  Glycolysis, core module involving three-carbon compounds (M00002)
  Gluconeogenesis, oxaloacetate => fructose-6P (M00003)
  PRPP biosynthesis, ribose-5P => PRPP (M00005)
  Glycolysis (Embden-Meyerhof pathway), glucose => pyruvate (M00001)
  Glutathione biosynthesis, glutamate => glutathione (M00118)
  Fatty acid elongation in endoplasmic reticulum (M00415)
  Pentose phosphate pathway, non-oxidative phase, fructose-6P => ribose-5P (M00007)
  Ergocalciferol biosynthesis, FPP => ergosterol/ergocalciferol (M00102)
  Malonate semialdehyde pathway, propanoyl-CoA => acetyl-CoA (M00013)
  Proline biosynthesis, glutamate => proline (M00015)
  Threonine biosynthesis, aspartate => homoserine => threonine (M00018)
  Biotin biosynthesis, pimeloyl-ACP/CoA => biotin (M00123)
  Lycopene biosynthesis, geranylgeranyl-PP => lycopene (M00097)
  Acylglycerol degradation (M00098)
  Sphingosine biosynthesis (M00099)
  Assimilatory sulfate reduction, sulfate => H2S (M00176)
  Cytochrome bc1 complex respiratory unit (M00151)
  Glycine cleavage system (M00621)
  Galacturonate degradation, fungi, galacturonate => glycerol (M00630)
  Galactose degradation, Leloir pathway, galactose => alpha-D-glucose-1P (M00632)
  Assimilatory nitrate reduction, nitrate => ammonia (M00531)
  UDP-Gal biosynthesis, Gal => UDP-Gal (M00554)
  N-glycan precursor trimming (M00073)
  Leucine biosynthesis, 2-oxoisovalerate => 2-oxoisocaproate (M00432)
  Pectin degradation (M00081)
  Fatty acid biosynthesis, initiation (M00082)
  Fatty acid biosynthesis, elongation (M00083)
  Triacylglycerol biosynthesis (M00089)
  Phosphatidylethanolamine (PE) biosynthesis, ethanolamine => PE (M00092)
  Phosphatidylethanolamine (PE) biosynthesis, PA => PS => PE (M00093)
  Ceramide biosynthesis (M00094)
  Glycogen degradation, glycogen => glucose-6P (M00855)
  Lipoic acid biosynthesis, eukaryotes, octanoyl-ACP => dihydrolipoyl-H (M00882)
  UDP-GlcNAc biosynthesis, eukaryotes, Fru-6P => UDP-GlcNAc (M00892)
  Pyridoxal phosphate biosynthesis, R5P + glyceraldehyde-3P + glutamine => pyridoxal-P (M00916)
  Ergothioneine biosynthesis, fungi, histidine => ergothioneine (M01061)
  Ferricrocin biosynthesis, ornithine => ferricrocin (M01070)
  UDP-Galf biosynthesis, UDP-Glc => UDP-Galf (M01004)
  GDP-Man biosynthesis, Man => GDP-Man (M01015)
  GDP-Man biosynthesis, Fru-6P => GDP-Man (M01000)
  Neurosporaxanthin biosynthesis, fungi, lycopene => neurosporaxanthin (M01042)

Related pathways:
  Glycolysis / Gluconeogenesis; Citrate cycle (TCA cycle); Pentose phosphate pathway; Pentose and glucuronate interconversions; Fructose and mannose metabolism; Galactose metabolism; Ascorbate and aldarate metabolism; Fatty acid biosynthesis; Fatty acid elongation; Fatty acid degradation; Cutin, suberine and wax biosynthesis; Steroid biosynthesis; Ubiquinone and other terpenoid-quinone biosynthesis; Oxidative phosphorylation; Arginine biosynthesis; Purine metabolism; Caffeine metabolism; Pyrimidine metabolism; Alanine, aspartate and glutamate metabolism; Aflatoxin biosynthesis; Glycine, serine and threonine metabolism; Monobactam biosynthesis; Cysteine and methionine metabolism; Valine, leucine and isoleucine degradation; Valine, leucine and isoleucine biosynthesis; Lysine biosynthesis; Lysine degradation; Arginine and proline metabolism; Carbapenem biosynthesis; Histidine metabolism; Tyrosine metabolism; Phenylalanine metabolism; Tryptophan metabolism; Phenylalanine, tyrosine and tryptophan biosynthesis; beta-Alanine metabolism; Taurine and hypotaurine metabolism; Phosphonate and phosphinate metabolism; Selenocompound metabolism; Cyanoamino acid metabolism; D-Amino acid metabolism; Glutathione metabolism; Starch and sucrose metabolism; N-Glycan biosynthesis; Other glycan degradation; Various types of N-glycan biosynthesis; Other types of O-glycan biosynthesis; Mannose type O-glycan biosynthesis; Amino sugar and nucleotide sugar metabolism; Glycosaminoglycan degradation; Glycerolipid metabolism; Inositol phosphate metabolism; Glycosylphosphatidylinositol (GPI)-anchor biosynthesis; Glycerophospholipid metabolism; Ether lipid metabolism; Arachidonic acid metabolism; Linoleic acid metabolism; alpha-Linolenic acid metabolism; Sphingolipid metabolism; Glycosphingolipid biosynthesis - globo and isoglobo series; Pyruvate metabolism; Glyoxylate and dicarboxylate metabolism; Propanoate metabolism; Butanoate metabolism; C5-Branched dibasic acid metabolism; One carbon pool by folate; Methane metabolism; Carbon fixation by Calvin cycle; Thiamine metabolism; Riboflavin metabolism; Vitamin B6 metabolism; Nicotinate and nicotinamide metabolism; Pantothenate and CoA biosynthesis; Biotin metabolism; Lipoic acid metabolism; Folate biosynthesis; Atrazine degradation; Porphyrin metabolism; Terpenoid backbone biosynthesis; Carotenoid biosynthesis; Sesquiterpenoid and triterpenoid biosynthesis; Nitrogen metabolism; Sulfur metabolism; Biosynthesis of various plant secondary metabolites; Biosynthesis of unsaturated fatty acids
